fatty acid beta-oxidation II (peroxisome) in Porphyromonas gingivalis A7A1-28
Subsystem of 1403338.3 (emmamglass/PATHGENN), a genome-scale metabolic model of Porphyromonas gingivalis A7A1-28. It holds 3 reactions and 4 genes.
The model file names no subsystems; reactions are grouped by the subsystem or pathway that their identifiers have in BiGG, VMH, KEGG or MetaCyc, so a group may be only a fragment of its pathway.
The model names genes by KEGG entries, such as lbj:LBJ_1648. These are probably homologs, not this organism's own genes.

1. Acyl-Coa Oxidase, EC 1.3.3.6
   Myristoyl-CoA + O2 -> (2E)-Tetradecenoyl-CoA + H2O2  (cytosol)
   Genes: lbj:LBJ_1648

2. Acyl-Coa Oxidase, EC 1.3.3.6
   Palmitoyl-CoA + O2 -> (2E)-Hexadecenoyl-CoA + H2O2  (cytosol)
   Genes: lbj:LBJ_1648

3. Acyl-Coa Oxidase, EC 1.3.3.6
   Hexanoyl-CoA + O2 -> (2E)-Hexenoyl-CoA + H2O2  (cytosol)
   Genes: lbj:LBJ_1648 or fnu:FN1424 or pgi:PG_1076 or ctc:CTC_01387

Genes: lbj:LBJ_1648, fnu:FN1424, pgi:PG_1076, ctc:CTC_01387